A KEGG organism pathway
Organism: Aquibium oceanicum (Prokaryotes > Bacteria > Alphaproteobacteria > Aquibium)
Projected from a reference pathway through KEGG orthologs, so not all of it need apply to this organism.
Only part of this genome's gene assignments is listed here.

## Reaction sequence 1
1) Octanoyl-[acp] => [Lipoyl-carrier protein E2]-N6-octanoyl-L-lysine. Octanoyl-[acp] + Lipoyl-carrier protein E2 <=> [Lipoyl-carrier protein E2]-N6-octanoyl-L-lysine + Acyl-carrier protein (R12427, EC 2.3.1.181). Catalysed by lipoyl(octanoyl) transferase: BSQ44_12570.
2) [Lipoyl-carrier protein E2]-N6-octanoyl-L-lysine => Enzyme N6-(dihydrolipoyl)lysine. [Lipoyl-carrier protein E2]-N6-octanoyl-L-lysine + [Fe-S] cluster scaffold protein carrying a [4Fe-4S]2+ cluster + 2 S-Adenosyl-L-methionine + 2 Reduced [2Fe-2S] ferredoxin + 8 H+ <=> Enzyme N6-(dihydrolipoyl)lysine + [Fe-S] cluster scaffold protein + 2 Hydrogen sulfide + 4 Fe2+ + 2 L-Methionine + 2 5'-Deoxyadenosine + 2 Oxidized [2Fe-2S] ferredoxin (R12423, EC 2.8.1.8). Catalysed by lipoyl synthase: BSQ44_15245.
3) From the substrate of step 1: Octanoyl-[acp] => [Glycine cleavage system H]-N6-octanoyl-L-lysine. Octanoyl-[acp] + Glycine cleavage system H <=> [Glycine cleavage system H]-N6-octanoyl-L-lysine + Acyl-carrier protein (R12428, EC 2.3.1.181). Catalysed by lipoyl(octanoyl) transferase: BSQ44_12570.
4) [Glycine cleavage system H]-N6-octanoyl-L-lysine => Dihydrolipoylprotein. [Glycine cleavage system H]-N6-octanoyl-L-lysine + [Fe-S] cluster scaffold protein carrying a [4Fe-4S]2+ cluster + 2 S-Adenosyl-L-methionine + 2 Reduced [2Fe-2S] ferredoxin + 8 H+ <=> Dihydrolipoylprotein + [Fe-S] cluster scaffold protein + 2 Hydrogen sulfide + 4 Fe2+ + 2 L-Methionine + 2 5'-Deoxyadenosine + 2 Oxidized [2Fe-2S] ferredoxin (R12424, EC 2.8.1.8). Catalysed by lipoyl synthase: BSQ44_15245.

## Reaction sequence 2 (genes listed for only part of it)
1) IMP => N6-(1,2-Dicarboxyethyl)-AMP. GTP + IMP + L-Aspartate <=> GDP + Orthophosphate + N6-(1,2-Dicarboxyethyl)-AMP (R01135, EC 6.3.4.4). Catalysed by adenylosuccinate synthase: BSQ44_00090.
2) N6-(1,2-Dicarboxyethyl)-AMP => AMP. Reaction R01083.
3) AMP => ADP. ATP + AMP <=> 2 ADP (R00127, EC 2.7.4.3). Catalysed by adenylate kinase: BSQ44_16130.
4) ADP => ATP. Reaction R00331.

## Reaction sequence 3 (genes listed for only part of it)
1) Malonyl-[acyl-carrier protein] => Malonyl-[acp] methyl ester. Reaction R09543.
2) Malonyl-[acp] methyl ester => 3-Ketoglutaryl-[acp] methyl ester. Malonyl-[acp] methyl ester + Malonyl-[acyl-carrier protein] <=> 3-Ketoglutaryl-[acp] methyl ester + CO2 + Acyl-carrier protein (R10115, EC 2.3.1.179, 2.3.1.41). Catalysed by 3-oxoacyl-[acyl-carrier-protein] synthase I: BSQ44_03015; 3-oxoacyl-[acyl-carrier-protein] synthase II: BSQ44_10655, BSQ44_17390, BSQ44_17395.
3) 3-Ketoglutaryl-[acp] methyl ester => 3-Hydroxyglutaryl-[acp] methyl ester. 3-Ketoglutaryl-[acp] methyl ester + NADPH + H+ <=> 3-Hydroxyglutaryl-[acp] methyl ester + NADP+ (R10116, EC 1.1.1.100). Catalysed by 3-oxoacyl-[acyl-carrier protein] reductase: BSQ44_04270, BSQ44_10645, BSQ44_12655, fabG (BSQ44_19510).
4) 3-Hydroxyglutaryl-[acp] methyl ester => Enoylglutaryl-[acp] methyl ester. 3-Hydroxyglutaryl-[acp] methyl ester <=> Enoylglutaryl-[acp] methyl ester + H2O (R10117, EC 4.2.1.59). Catalysed by 3-hydroxyacyl-[acyl-carrier-protein] dehydratase: BSQ44_14735.
5) Enoylglutaryl-[acp] methyl ester => Glutaryl-[acp] methyl ester. Enoylglutaryl-[acp] methyl ester + NADPH + H+ <=> Glutaryl-[acp] methyl ester + NADP+ (R10118, EC 1.3.1.10). Catalysed by enoyl-[acyl-carrier protein] reductase I: BSQ44_03020, BSQ44_07245.
6) Glutaryl-[acp] methyl ester => 3-Ketopimeloyl-[acp] methyl ester. Glutaryl-[acp] methyl ester + Malonyl-[acyl-carrier protein] <=> 3-Ketopimeloyl-[acp] methyl ester + CO2 + Acyl-carrier protein (R10119, EC 2.3.1.179, 2.3.1.41). Catalysed by 3-oxoacyl-[acyl-carrier-protein] synthase I: BSQ44_03015; 3-oxoacyl-[acyl-carrier-protein] synthase II: BSQ44_10655, BSQ44_17390, BSQ44_17395.
7) 3-Ketopimeloyl-[acp] methyl ester => 3-Hydroxypimeloyl-[acp] methyl ester. 3-Ketopimeloyl-[acp] methyl ester + NADPH + H+ <=> 3-Hydroxypimeloyl-[acp] methyl ester + NADP+ (R10120, EC 1.1.1.100). Catalysed by 3-oxoacyl-[acyl-carrier protein] reductase: BSQ44_04270, BSQ44_10645, BSQ44_12655, fabG.
8) 3-Hydroxypimeloyl-[acp] methyl ester => Enoylpimeloyl-[acp] methyl ester. 3-Hydroxypimeloyl-[acp] methyl ester <=> Enoylpimeloyl-[acp] methyl ester + H2O (R10121, EC 4.2.1.59). Catalysed by 3-hydroxyacyl-[acyl-carrier-protein] dehydratase: BSQ44_14735.
9) Enoylpimeloyl-[acp] methyl ester => Pimeloyl-[acyl-carrier protein] methyl ester. Enoylpimeloyl-[acp] methyl ester + NADPH + H+ <=> Pimeloyl-[acyl-carrier protein] methyl ester + NADP+ (R10122, EC 1.3.1.10). Catalysed by enoyl-[acyl-carrier protein] reductase I: BSQ44_03020, BSQ44_07245.
10) Pimeloyl-[acyl-carrier protein] methyl ester => Pimeloyl-[acyl-carrier protein]. Reaction R09725.

## Further reactions
* Cobalt-precorrin 8 <=> Cobyrinate (R05814, EC 5.4.99.60). Catalysed by precorrin-8X/cobalt-precorrin-8 methylmutase: cobH (BSQ44_06485).
* Precorrin 8X <=> Hydrogenobyrinate (R05177, EC 5.4.99.61). Catalysed by precorrin-8X/cobalt-precorrin-8 methylmutase: cobH.
* GTP => 2,5-Diamino-6-(5-phospho-D-ribosylamino)pyrimidin-4(3H)-one. GTP + 4 H2O <=> Formate + 2,5-Diamino-6-(5-phospho-D-ribosylamino)pyrimidin-4(3H)-one + 2 Orthophosphate (R00425, EC 3.5.4.25). Catalysed by 3,4-dihydroxy 2-butanone 4-phosphate synthase / GTP cyclohydrolase II: BSQ44_07265.
* D-Ribulose 5-phosphate => L-3,4-Dihydroxybutan-2-one 4-phosphate. D-Ribulose 5-phosphate <=> L-3,4-Dihydroxybutan-2-one 4-phosphate + Formate (R07281, EC 4.1.99.12). Catalysed by 3,4-dihydroxy 2-butanone 4-phosphate synthase / GTP cyclohydrolase II: BSQ44_07265.
* Riboflavin => FMN. ATP + Riboflavin <=> ADP + FMN (R00549, EC 2.7.1.26). Catalysed by riboflavin kinase / FMN adenylyltransferase: BSQ44_19055.
* FMN => FAD. ATP + FMN <=> Diphosphate + FAD (R00161, EC 2.7.7.2). Catalysed by riboflavin kinase / FMN adenylyltransferase: BSQ44_19055.
* Demethylmenaquinol => Menaquinol. Demethylmenaquinol + S-Adenosyl-L-methionine <=> Menaquinol + S-Adenosyl-L-homocysteine (R09736, EC 2.1.1.163). Catalysed by demethylmenaquinone methyltransferase / 2-methoxy-6-polyprenyl-1,4-benzoquinol methylase: BSQ44_02895.
* 2-Methoxy-6-all-trans-polyprenyl-1,4-benzoquinol => 5-Methoxy-2-methyl-3-(all-trans-polyprenyl)benzene-1,4-diol. S-Adenosyl-L-methionine + 2-Methoxy-6-all-trans-polyprenyl-1,4-benzoquinol <=> S-Adenosyl-L-homocysteine + 5-Methoxy-2-methyl-3-(all-trans-polyprenyl)benzene-1,4-diol (R09737, EC 2.1.1.201). Catalysed by demethylmenaquinone methyltransferase / 2-methoxy-6-polyprenyl-1,4-benzoquinol methylase: BSQ44_02895.
* Adenosyl cobyrinate a,c diamide => Adenosyl cobyrinate hexaamide. Adenosyl cobyrinate a,c diamide + 4 L-Glutamine + 4 ATP + 4 H2O <=> Adenosyl cobyrinate hexaamide + 4 L-Glutamate + 4 Orthophosphate + 4 ADP (R05225, EC 6.3.5.10). Catalysed by adenosylcobyric acid synthase: BSQ44_06530.
* Dimethylbenzimidazole => N1-(5-Phospho-alpha-D-ribosyl)-5,6-dimethylbenzimidazole. Nicotinate D-ribonucleotide + Dimethylbenzimidazole <=> Nicotinate + N1-(5-Phospho-alpha-D-ribosyl)-5,6-dimethylbenzimidazole + H+ (R04148, EC 2.4.2.21). Catalysed by nicotinate-nucleotide--dimethylbenzimidazole phosphoribosyltransferase: BSQ44_12225.
* L-Tryptophan => L-Formylkynurenine. L-Tryptophan + Oxygen <=> L-Formylkynurenine (R00678, EC 1.13.11.11). Catalysed by tryptophan 2,3-dioxygenase: BSQ44_12015.
* L-Formylkynurenine => L-Kynurenine. L-Formylkynurenine + H2O <=> Formate + L-Kynurenine (R01959, EC 3.5.1.9). Catalysed by arylformamidase: BSQ44_11215.
* Nicotinate D-ribonucleotide => Deamino-NAD+. ATP + Nicotinate D-ribonucleotide <=> Diphosphate + Deamino-NAD+ (R03005, EC 2.7.7.18). Catalysed by nicotinate-nucleotide adenylyltransferase: BSQ44_01450.
* Deamino-NAD+ => NAD+. ATP + Deamino-NAD+ + Ammonia <=> AMP + Diphosphate + NAD+ (R00189, EC 6.3.1.5). Catalysed by NAD+ synthase: BSQ44_16310.
* Glycine => 5-Aminolevulinate. Succinyl-CoA + Glycine <=> 5-Aminolevulinate + CoA + CO2 (R00830, EC 2.3.1.37). Catalysed by 5-aminolevulinate synthase: BSQ44_06705.
* 2-Oxo-3-hydroxy-4-phosphobutanoate <=> O-Phospho-4-hydroxy-L-threonine. O-Phospho-4-hydroxy-L-threonine + 2-Oxoglutarate <=> 2-Oxo-3-hydroxy-4-phosphobutanoate + L-Glutamate (R05085, EC 2.6.1.52). Catalysed by phosphoserine aminotransferase: BSQ44_23840.
* Thiamine => Thiamin diphosphate. ATP + Thiamine <=> AMP + Thiamin diphosphate (R00619, EC 2.7.6.2). Catalysed by thiamine pyrophosphokinase: BSQ44_00345.
* N-Carbamoyl-L-aspartate => (S)-Dihydroorotate. (S)-Dihydroorotate + H2O <=> N-Carbamoyl-L-aspartate (R01993, EC 3.5.2.3). Catalysed by dihydroorotase: BSQ44_04530.
* L-Valine <=> 3-Methyl-2-oxobutanoic acid. L-Valine + 2-Oxoglutarate <=> 3-Methyl-2-oxobutanoic acid + L-Glutamate (R01214, EC 2.6.1.42). Catalysed by branched-chain amino acid aminotransferase: BSQ44_09025, BSQ44_18285, BSQ44_18535.
* Precursor Z => Molybdopterin. Precursor Z + 2 Thiocarboxy-[sulfur-carrier protein] <=> Molybdopterin + 2 Sulfur-carrier protein (R09395, EC 2.8.1.12). Catalysed by molybdopterin synthase catalytic subunit: BSQ44_10760.
* 3-Aminopropanal => beta-Alanine. 3-Aminopropanal + NAD+ + H2O <=> beta-Alanine + NADH + H+ (R00904, EC 1.2.1.3). Catalysed by aldehyde dehydrogenase (NAD+): BSQ44_02935, BSQ44_04965, BSQ44_07685, BSQ44_09725, BSQ44_09820, BSQ44_19525.
* Tetrahydrofolate => 5,10-Methylenetetrahydrofolate. 5,10-Methylenetetrahydrofolate + Glycine + H2O <=> Tetrahydrofolate + L-Serine (R00945, EC 2.1.2.1). Catalysed by glycine hydroxymethyltransferase: glyA (BSQ44_17610).
* L-Glutamate => gamma-L-Glutamyl-L-cysteine. ATP + L-Glutamate + L-Cysteine <=> ADP + Orthophosphate + gamma-L-Glutamyl-L-cysteine (R00894, EC 6.3.2.2). Catalysed by glutamate---cysteine ligase: BSQ44_19285.
* GTP => 7,8-Dihydroneopterin 3'-triphosphate. GTP + H2O <=> 7,8-Dihydroneopterin 3'-triphosphate + Formate (R00424, EC 3.5.4.16). Catalysed by GTP cyclohydrolase IA: BSQ44_14555.
* NAD+ => NADP+. ATP + NAD+ <=> ADP + NADP+ (R00104, EC 2.7.1.23). Catalysed by NAD+ kinase: BSQ44_11240.
* Enzyme N6-(dihydrolipoyl)lysine <=> Enzyme N6-(lipoyl)lysine. Enzyme N6-(dihydrolipoyl)lysine + NAD+ <=> Enzyme N6-(lipoyl)lysine + NADH + H+ (R07618, EC 1.8.1.4). Catalysed by dihydrolipoyl dehydrogenase: BSQ44_00920, BSQ44_15295, BSQ44_21040.
* Nicotinamide => Nicotinate. Nicotinamide + H2O <=> Nicotinate + Ammonia (R01268, EC 3.5.1.19). Catalysed by nicotinamidase/pyrazinamidase: BSQ44_15120.
* Nicotinate => Nicotinate D-ribonucleotide. Nicotinate D-ribonucleotide + Diphosphate + ADP + Orthophosphate <=> Nicotinate + 5-Phospho-alpha-D-ribose 1-diphosphate + ATP + H2O + H+ (R01724, EC 6.3.4.21). Catalysed by nicotinate phosphoribosyltransferase: BSQ44_23125.
* 3-(4-Hydroxyphenyl)pyruvate => Homogentisate. 3-(4-Hydroxyphenyl)pyruvate + Oxygen <=> Homogentisate + CO2 (R02521, EC 1.13.11.27). Catalysed by 4-hydroxyphenylpyruvate dioxygenase: BSQ44_18885.

Name of this pathway: Biosynthesis of cofactors - Aquibium oceanicum
KEGG pathway meso01240
Class: Pathway map

## Modules complete in this genome
* Adenine ribonucleotide biosynthesis, IMP => ADP,ATP (M00049)
* Lipoic acid biosynthesis, plants and bacteria, octanoyl-ACP => dihydrolipoyl-E2/H (M00881)
